YL58 (AGStecher/OMM12-Resource): genome-scale metabolic model of Blautia producta (continued)
- phenyl adenosylcobamide biosynthesis from adenosylcobinamide-GDP: 4, 1
- 4-methylphenyl adenosylcobamide biosynthesis from adenosylcobinamide-GDP: 4, 1
- adenosylcobalamin biosynthesis from adenosylcobinamide-GDP II: 4, 1
- thiazole component of thiamine diphosphate biosynthesis II: 4, 4
- ferulate and sinapate biosynthesis: 4, 1
- bile acid 7alpha-dehydroxylation: 4, 6
- iso-bile acids biosynthesis I: 4, 1
- bile acids 3-O-epimerization: 4, 1
- bile acid 7beta-dehydroxylation: 4, 7
- superoxide radicals degradation: 3, 2
- methanol oxidation to formaldehyde IV: 3, 2
- PWY2: 3, 2
- pyruvate fermentation to acetate VIII: 3, 2
- tetrapyrrole biosynthesis II (from glycine): 3, 2
- UTP and CTP dephosphorylation II: 3, 11
- ATP biosynthesis: 3, 10
- molybdenum cofactor biosynthesis: 3, 13
- arsenate detoxification I: 3, 20
- carbon tetrachloride degradation II: 3, 4
- polyphosphate metabolism: 3, 1
- ARGDEGRAD-PWY2: 3, 2
- methylgallate degradation: 3, 4
- PWY-8443: 3, 3
- L-serine degradation: 3, 1
- 2-deoxy-D-ribose degradation I: 3, 2
- acetate conversion to acetyl-CoA: 3, 0
- lupulone and humulone biosynthesis: 3, 0
- colupulone and cohumulone biosynthesis: 3, 0
- cis-genanyl-CoA degradation: 3, 0
- adlupulone and adhumulone biosynthesis: 3, 0
- PWY-8328: 3, 0
- L-ornithine biosynthesis II: 3, 2
- L-alanine degradation II (to D-lactate): 3, 3
- L-glutamine biosynthesis I: 3, 2
- glutaminyl-tRNAgln biosynthesis via transamidation: 3, 2
- D-galactarate degradation II: 3, 4
- UDP-alpha-D-galactose biosynthesis: 3, 1
- trehalose degradation II (cytosolic): 3, 1
- citrate degradation: 3, 2
- dipicolinate biosynthesis: 3, 4
- S-methyl-5-thio-alpha-D-ribose 1-phosphate degradation II: 3, 4
- S-methyl-5-thio-alpha-D-ribose 1-phosphate degradation III: 3, 4
- L-tyrosine degradation I: 3, 2
- L-histidine degradation V: 3, 2
- beta-alanine degradation I: 3, 1
- beta-alanine degradation II: 3, 1
- acrylate degradation: 3, 1
- mannitol cycle: 3, 0
- sucrose degradation VII (sucrose 3-dehydrogenase): 3, 0
- sucrose degradation I (sucrose phosphotransferase): 3, 0
- CMP-legionaminate biosynthesis I: 3, 2
- L-cysteine biosynthesis IX (Trichomonas vaginalis): 3, 3
- putrescine degradation IV: 3, 2
- putrescine degradation V: 3, 2
- 2,4-dinitrotoluene degradation: 3, 1
- 2-methylcitrate cycle I: 3, 0
- beta-alanine biosynthesis II: 3, 0
- 2-methylcitrate cycle II: 3, 0
- acrylate degradation II: 3, 0
- formate assimilation into 5,10-methylenetetrahydrofolate: 3, 2
- formaldehyde oxidation VII (THF pathway): 3, 1
- aliphatic glucosinolate biosynthesis, side chain elongation cycle: 3, 1
- phosphate acquisition: 3, 0
- phosphatidylcholine biosynthesis I: 3, 1
- plasmalogen biosynthesis I (aerobic): 3, 1
- type IV lipoteichoic acid biosynthesis (S. pneumoniae): 3, 1
- cell-surface glycoconjugate-linked phosphocholine biosynthesis: 3, 1
- D-glucosaminate degradation: 3, 2
- 5-aminoimidazole ribonucleotide biosynthesis I: 3, 3
- 5-aminoimidazole ribonucleotide biosynthesis II: 3, 3
- inosine-5'-phosphate biosynthesis II: 3, 2
- L-alanine biosynthesis I: 3, 2
- L-isoleucine degradation I: 3, 2
- mono-trans, poly-cis decaprenyl phosphate biosynthesis: 3, 1
- L-histidine degradation I: 3, 10
- L-histidine degradation VI: 3, 10
- L-histidine degradation II: 3, 10
- L-threonine biosynthesis: 3, 1
- pentose phosphate pathway (non-oxidative branch): 3, 2
- trehalose biosynthesis IV: 3, 2
- stellatic acid biosynthesis: 3, 1
- L-tyrosine biosynthesis II: 3, 2
- L-tyrosine biosynthesis III: 3, 2
- L-idonate degradation: 3, 3
- D-glucarate degradation I: 3, 3
- spermidine biosynthesis I: 3, 1
- L-arginine degradation VIII (arginine oxidase pathway): 3, 2
- N-acetyl-D-galactosamine degradation: 3, 4
- D-galactosamine and N-acetyl-D-galactosamine degradation: 3, 4
- retinoate biosynthesis I: 3, 3
- beta-alanine biosynthesis I: 3, 2
- fucose degradation: 3, 5
- dTDP-D-desosamine biosynthesis: 3, 2
- dTDP-4-O-demethyl-beta-L-noviose biosynthesis: 3, 2
- dTDP-N-acetylthomosamine biosynthesis: 3, 2
- dTDP-N-acetylviosamine biosynthesis: 3, 2
- dTDP-3-acetamido-3,6-dideoxy-alpha-D-glucose biosynthesis: 3, 3
- dTDP-alpha-D-mycaminose biosynthesis: 3, 3
- dTDP-L-daunosamine biosynthesis: 3, 2
- dTDP-sibirosamine biosynthesis: 3, 2
- cyanide detoxification I: 3, 1
- cyanide degradation: 3, 1
- phosphopantothenate biosynthesis II: 3, 1
- 1,4-dichlorobenzene degradation: 3, 1
- gamma-hexachlorocyclohexane degradation: 3, 1
- resorcinol degradation: 3, 1
- pentachlorophenol degradation: 3, 1
- 4-nitrophenol degradation II: 3, 1
- 4-sulfocatechol degradation: 3, 1
- 3,5-dichlorocatechol degradation: 3, 1
- 4-chlorocatechol degradation: 3, 1
- 3-chlorocatechol degradation I (ortho): 3, 1
- 4,5-dichlorocatechol degradation: 3, 1
- 3,4,6-trichlorocatechol degradation: 3, 1
- chlorosalicylate degradation: 3, 1
- 2,4,6-trichlorophenol degradation: 3, 1
- 3-chlorocatechol degradation II (ortho): 3, 1
- 2,4,5-trichlorophenoxyacetate degradation: 3, 1
- 4-aminophenol degradation: 3, 1
- gamma-resorcylate degradation II: 3, 1
- gamma-resorcylate degradation I: 3, 1
- 4-amino-2-methyl-5-diphosphomethylpyrimidine biosynthesis: 3, 2
- adenosylcobinamide-GDP biosynthesis from cobyrinate a,c-diamide: 3, 2
- L-ascorbate biosynthesis VI (engineered pathway): 3, 1
- mannitol degradation II: 3, 2
- thioredoxin pathway: 3, 3
- biotin-carboxyl carrier protein assembly: 3, 2
- pyruvate fermentation to acetone: 3, 3
- isopropanol biosynthesis (engineered): 3, 3
- PWY-8275: 3, 3
- glutathione-glutaredoxin redox reactions: 3, 0
- citrate lyase activation: 3, 4
- arsenate detoxification III (mycothiol): 2, 18
- oleandomycin activation/inactivation: 2, 11
- arsenate detoxification II: 2, 18
- roxarsone degradation I: 2, 18
- PI-ABC-TRANS: 2, 12
- NA-F0F1ATPSYN: 2, 10
- NAD biosynthesis III (from nicotinamide): 2, 0
- NAD salvage pathway IV (from nicotinamide riboside): 2, 0
- ethylene biosynthesis I (plants): 2, 4
- L-methionine degradation I (to L-homocysteine): 2, 4
- 2'-deoxymugineic acid phytosiderophore biosynthesis: 2, 4
- S-adenosyl-L-methionine biosynthesis: 2, 4
- L-malate degradation II: 2, 4
- hypoglycin biosynthesis: 2, 2
- L-threonine degradation V: 2, 2
- 2-hydroxypenta-2,4-dienoate degradation: 2, 1
- L-threonine degradation IV: 2, 1
- triethylamine degradation: 2, 1
- sulfoacetaldehyde degradation IV: 2, 1
- acetate and ATP formation from acetyl-CoA II: 2, 1
- methoxylated aromatic compound degradation II: 2, 1
- L-lysine fermentation to acetate and butanoate: 2, 1
- gallate degradation III (anaerobic): 2, 1
- acetate and ATP formation from acetyl-CoA I: 2, 1
- sulfoacetaldehyde degradation I: 2, 2
- pyruvate fermentation to acetate II: 2, 1
- sulfolactate degradation II: 2, 2
- L-glutamate biosynthesis II: 2, 5
- L-glutamate degradation X: 2, 5
- L-glutamine degradation I: 2, 1
- L-glutamate biosynthesis I: 2, 1
- L-glutamate degradation VI (to pyruvate): 2, 3
- L-arabinose degradation III: 2, 5
- D-arabinose degradation III: 2, 4
- D-galacturonate degradation II: 2, 2
- D-glucarate degradation II: 2, 2
- D-glucuronate degradation II: 2, 2
- D-xylose degradation III: 2, 5
- D-xylose degradation V: 2, 5
- teichuronic acid biosynthesis (B. subtilis 168): 2, 2
- ectoine biosynthesis: 2, 2
- 3-dehydroquinate biosynthesis II (archaea): 2, 2
- spermidine biosynthesis II: 2, 2
- norspermidine biosynthesis: 2, 2
- grixazone biosynthesis: 2, 2
- L-methionine biosynthesis IV: 2, 2
- platensimycin biosynthesis: 2, 2
- cremeomycin biosynthesis: 2, 2
- PWY-6559-2: 2, 2
- L-asparagine biosynthesis I: 2, 2
- L-arginine degradation IV (arginine decarboxylase/agmatine deiminase pathway): 2, 2
- putrescine biosynthesis II: 2, 2
- N-3-oxalyl-L-2,3-diaminopropanoate biosynthesis: 2, 3
- S-methyl-L-methionine cycle: 2, 1
- seleno-amino acid detoxification and volatilization II: 2, 1
- (S)-reticuline biosynthesis I: 2, 1
- L-tryptophan degradation VIII (to tryptophol): 2, 1
- L-tyrosine degradation II: 2, 1
- 4-hydroxyphenylpyruvate biosynthesis: 2, 1
- L-tyrosine degradation IV (to 4-methylphenol): 2, 1
- atromentin biosynthesis: 2, 1
- indole-3-acetate biosynthesis VI (bacteria): 2, 1
- pyruvate fermentation to lactate: 2, 1
- 1,2-dichloroethane degradation: 2, 0
- 4-hydroxyphenylacetate degradation: 2, 1
- chitin degradation I (archaea): 2, 1
- urea degradation I: 2, 2
- CDP-diacylglycerol biosynthesis II: 2, 1
- CDP-diacylglycerol biosynthesis I: 2, 1
- CDP-diacylglycerol biosynthesis III: 2, 1
- PWY3: 2, 3
- glycine biosynthesis I: 2, 1
- glycine betaine degradation II (mammalian): 2, 1
- acridone alkaloid biosynthesis: 2, 2
- 4-hydroxy-2(1H)-quinolone biosynthesis: 2, 2
- phosphatidylcholine resynthesis via glycerophosphocholine: 2, 1
- phospholipid remodeling (phosphatidylethanolamine, yeast): 2, 1
- ribose phosphorylation: 2, 1
- D-galactonate degradation: 2, 3
- pyrimidine ribonucleosides salvage II: 2, 1
- pyrimidine ribonucleosides salvage III: 2, 1
- nitric oxide biosynthesis II (mammals): 2, 2
- canavanine biosynthesis: 2, 2
- mevalonate pathway II (archaea): 2, 0
- isoprene biosynthesis II (engineered): 2, 0
- mevalonate pathway III (archaea): 2, 0
- mevalonate pathway IV (archaea): 2, 0
- mevalonate pathway I: 2, 0
- phosphopantothenate biosynthesis III (archaebacteria): 2, 1
- autoinducer AI-2 biosynthesis I: 2, 1
- autoinducer AI-2 biosynthesis II (Vibrio): 2, 1
- 4-hydroxymandelate degradation: 2, 2
- 4-hydroxybenzoate biosynthesis IV (plants): 2, 2
- L-serine biosynthesis II: 2, 2
- lactate biosynthesis (archaea): 2, 1
- Rapoport-Luebering glycolytic shunt: 2, 1
- pentose phosphate pathway (partial): 2, 1
- alginate degradation: 2, 1
- 2-deoxy-D-glucose 6-phosphate degradation: 2, 2
- trehalose degradation VI (periplasmic): 2, 1
- xylitol degradation: 2, 4
- trans, trans-farnesyl diphosphate biosynthesis: 2, 1
- nicotinate degradation III: 2, 4
- L-carnitine biosynthesis: 2, 2
- caffeine degradation III (bacteria, via demethylation): 2, 7
- theophylline degradation: 2, 7
- 3-dehydroquinate biosynthesis I: 2, 3
- propanoyl CoA degradation I: 2, 1
- pyrimidine ribonucleosides degradation: 2, 1
- choline biosynthesis III: 2, 1
- phosphatidylcholine biosynthesis II: 2, 1
- L-arginine degradation XII: 2, 1
- methyl phomopsenoate biosynthesis: 2, 1
- fructose degradation: 2, 3
- L-lysine degradation III: 2, 2
- L-lysine degradation IV: 2, 2
- dTDP-D-forosamine biosynthesis: 2, 2
- dTDP-3-acetamido-alpha-D-fucose biosynthesis: 2, 2
- dTDP-D-olivose, dTDP-D-oliose and dTDP-D-mycarose biosynthesis: 2, 2
- dTDP-L-olivose biosynthesis: 2, 2
- dTDP-L-mycarose biosynthesis: 2, 2
- dTDP-L-megosamine biosynthesis: 2, 2
- dTDP-D-beta-fucofuranose biosynthesis: 2, 2
- dTDP-6-deoxy-alpha-D-allose biosynthesis: 2, 2
- dTDP-beta-L-4-epi-vancosamine biosynthesis: 2, 2
- dTDP-beta-L-digitoxose biosynthesis: 2, 2
- dTDP-D-ravidosamine and dTDP-4-acetyl-D-ravidosamine biosynthesis: 2, 2
- glycerol degradation III: 2, 3
- heme degradation I: 2, 1
- glycine betaine biosynthesis I (Gram-negative bacteria): 2, 1
- choline degradation I: 2, 1
- glycine betaine biosynthesis III (plants): 2, 1
- glycine betaine biosynthesis II (Gram-positive bacteria): 2, 1
- beta-alanine biosynthesis IV: 2, 1
- 1,2-propanediol biosynthesis from lactate (engineered): 2, 1
- salicortin biosynthesis: 2, 2
- C20 prostanoid biosynthesis: 2, 1
- serotonin and melatonin biosynthesis: 2, 1
- thiamine diphosphate biosynthesis II (Bacillus): 2, 1
- thiamine diphosphate biosynthesis I (E. coli): 2, 1
- thiamine diphosphate biosynthesis III (Staphylococcus): 2, 1
- thiamine diphosphate biosynthesis IV (eukaryotes): 2, 1
- lactose and galactose degradation I: 2, 4
- L-proline degradation I: 2, 1
- phytate degradation I: 2, 2
- hydroxymethylpyrimidine salvage: 2, 1
- tetrahydromethanopterin biosynthesis: 2, 1
- morphine biosynthesis: 2, 1
- L-selenocysteine biosynthesis I (bacteria): 2, 2
- L-selenocysteine biosynthesis II (archaea and eukaryotes): 2, 2
- L-serine biosynthesis I: 2, 1
- phytosterol biosynthesis (plants): 2, 1
- ergosterol biosynthesis I: 2, 1
- 24-epi-campesterol, fucosterol, and clionasterol biosynthesis (diatoms): 2, 1
- coenzyme B/coenzyme M regeneration I (methanophenazine-dependent): 2, 2
- formaldehyde oxidation III (mycothiol-dependent): 2, 1
- formaldehyde oxidation V (bacillithiol-dependent): 2, 1
- vanillin and vanillate degradation I: 2, 1
- vanillin and vanillate degradation II: 2, 1
- adenosylcobinamideGDP salvage from cobinamide II: 2, 1
- (-)-medicarpin biosynthesis: 2, 1
- (-)-maackiain biosynthesis: 2, 1
- formaldehyde oxidation II (glutathione-dependent): 2, 1
- protein S-nitrosylation and denitrosylation: 2, 1
- candicidin biosynthesis: 2, 1
- FD-NADH-OXIDO: 2, 1
- hydrogen production VI: 2, 3
- glycogen biosynthesis II (from UDP-D-Glucose): 2, 2
- glycolate and glyoxylate degradation II: 2, 0
- glycolate and glyoxylate degradation III: 2, 0
- trans-4-hydroxy-L-proline degradation I: 2, 3
- CDP-archaeol biosynthesis: 2, 1
- C25,25 CDP-archaeol biosynthesis: 2, 1
- L-alanine biosynthesis III: 2, 2
- molybdopterin biosynthesis: 2, 2
- [2Fe-2S] iron-sulfur cluster biosynthesis: 2, 2
- tRNA-uridine 2-thiolation and selenation (bacteria): 2, 2
- bis(guanylyl molybdopterin) cofactor sulfurylation: 2, 2
- cytidylyl molybdenum cofactor sulfurylation: 2, 2
- brassinolide biosynthesis II: 2, 1
- brassinolide biosynthesis I: 2, 1
- ISOBILE-BIOSYN: 2, 1
- pyruvate fermentation to acetoin III: 1, 2
- acetaldehyde biosynthesis II: 1, 2
- pyruvate decarboxylation to acetyl CoA: 1, 2
- alkylnitronates degradation: 1, 1
- dipyrromethane cofactor biosynthesis: 1, 1
- PWY2B4Q-9: 1, 10
- PWY-8421: 1, 10
- PWY-8422: 1, 10
- PWY-8423: 1, 10
- L-glutamate biosynthesis IV: 1, 4
- L-glutamine degradation II: 1, 4
- guadinomine B biosynthesis: 1, 2
- L-glutamate degradation I: 1, 1
- L-glutamate degradation V (via hydroxyglutarate): 1, 1
- 4-aminobutanoate degradation V: 1, 1
- ethene biosynthesis IV (engineered): 1, 1
- L-glutamate degradation XI (reductive Stickland reaction): 1, 1
- L-glutamate biosynthesis III: 1, 4
- L-alanine degradation III: 1, 1
- L-alanine biosynthesis II: 1, 1
- trans-4-hydroxy-L-proline degradation II: 1, 2
- L-lyxonate degradation: 1, 2
- oxalate degradation IV: 1, 1
- UDP-alpha-D-glucuronate biosynthesis (from UDP-glucose): 1, 1
- type I lipoteichoic acid biosynthesis (S. aureus): 1, 0
- UDP-beta-L-rhamnose biosynthesis: 1, 1
- glycine degradation (Stickland reaction): 1, 1
- CO2 fixation into oxaloacetate (anaplerotic): 1, 0
- glycine biosynthesis III: 1, 2
- L-alanine degradation IV: 1, 1
- L-alanine degradation I: 1, 1
- ansatrienin biosynthesis: 1, 1
- PWY-8072: 1, 1
- UDP-N-acetyl-D-galactosamine biosynthesis I: 1, 1
- L-asparagine biosynthesis II: 1, 2
- L-asparagine degradation I: 1, 1
- PWY-8402: 1, 1
- PWY-8419: 1, 2
- arginine dependent acid resistance: 1, 1
- L-arginine degradation III (arginine decarboxylase/agmatinase pathway): 1, 1
- putrescine biosynthesis I: 1, 1
- spermidine biosynthesis III: 1, 1
- D-cycloserine biosynthesis: 1, 1
- betanidin degradation: 1, 2
- matairesinol biosynthesis: 1, 2
- sesamin biosynthesis: 1, 2
- justicidin B biosynthesis: 1, 2
- baicalein degradation (hydrogen peroxide detoxification): 1, 2
- xanthommatin biosynthesis: 1, 2
- L-homophenylalanine biosynthesis: 1, 1
- phenylpropanoid biosynthesis, initial reactions: 1, 3
- ephedrine biosynthesis: 1, 3
- trans-cinnamoyl-CoA biosynthesis: 1, 3
- vancomycin resistance I: 1, 1
- PWY-8274: 1, 1
- 4-aminobutanoate degradation IV: 1, 0
- 4-aminobutanoate degradation I: 1, 0
- N-methylpyrrolidone degradation: 1, 0
- nicotine degradation I (pyridine pathway): 1, 1
- 4-aminobutanoate degradation II: 1, 1
- nicotine degradation II (pyrrolidine pathway): 1, 1
- jadomycin biosynthesis: 1, 2
- L-cysteine degradation II: 1, 2
- nitrate reduction II (assimilatory): 1, 1
- glycerol-3-phosphate shuttle: 1, 1
- phosphatidate biosynthesis (yeast): 1, 1
- glycerol degradation I: 1, 2
- L-cysteine degradation III: 1, 1
- L-cysteine biosynthesis VIII (Thermococcus kodakarensis): 1, 2
- pyrimidine nucleobases salvage I: 1, 1
- prenylated FMNH2 biosynthesis: 1, 1
- glycerol degradation V: 1, 1
- glycerol degradation II: 1, 1
- L-glucose degradation: 1, 0
- L-histidine degradation IV: 1, 1
- imidazole-lactate degradation: 1, 1
- cannabinoid biosynthesis: 1, 0
- 4-oxopentanoate degradation: 1, 0
- 2-methyl-branched fatty acid beta-oxidation: 1, 0
- valproate beta-oxidation: 1, 0
- myo-inositol degradation II: 1, 1
- L-citrulline degradation: 1, 0
- L-ornithine degradation II (Stickland reaction): 1, 0
- L-lactaldehyde degradation (aerobic): 1, 0
- L-rhamnose degradation II: 1, 0
- aminopropanol phosphate biosynthesis II: 1, 3
- L-threonine degradation II: 1, 3
- UDP-beta-L-arabinose biosynthesis I (from UDP-alpha-D-xylose): 1, 1
- ribitol degradation: 1, 1
- methylamine degradation II: 1, 1
- D-arabitol degradation: 1, 3
- D-xylose degradation I: 1, 3
- tetrahydrofolate salvage from 5,10-methenyltetrahydrofolate: 1, 1
- geranyl diphosphate biosynthesis: 1, 1
- (3S)-linalool biosynthesis: 1, 1
- linalool biosynthesis I: 1, 1
- ipsdienol biosynthesis: 1, 1
- viridicatumtoxin biosynthesis: 1, 1
- (3R)-linalool biosynthesis: 1, 1
- bacilysin biosynthesis: 1, 1
- 4-aminobenzoate biosynthesis: 1, 2
- chloramphenicol biosynthesis: 1, 2
- 3-dimethylallyl-4-hydroxybenzoate biosynthesis: 1, 1
- methylglyoxal degradation VII: 1, 1
- D-gluconate degradation: 1, 2
- sorbitol biosynthesis II: 1, 2
- beta-1,4-D-mannosyl-N-acetyl-D-glucosamine degradation: 1, 2
- shikimate degradation II: 1, 1
- L-lysine degradation XI (mammalian): 1, 2
- L-lysine degradation V: 1, 2
- L-lysine degradation II (L-pipecolate pathway): 1, 2
- L-arginine degradation XI: 1, 0
- geranylgeranyl diphosphate biosynthesis: 1, 1
- fusicoccin A biosynthesis: 1, 1
- plaunotol biosynthesis: 1, 1
- paspaline biosynthesis: 1, 1
- brassicicene C biosynthesis: 1, 1
- ophiobolin F biosynthesis: 1, 1
- (S)-reticuline biosynthesis II: 1, 1
- N-methyl-Δ1-pyrrolinium cation biosynthesis: 1, 1
- ferulate degradation: 1, 1
- methylglyoxal degradation II: 1, 1
- DIBOA-glucoside biosynthesis: 1, 3
- D-xylose degradation VI: 1, 3
- L-arabinose degradation V: 1, 3
- phenylethylamine degradation II: 1, 1
- styrene degradation: 1, 1
- phenylethanol degradation: 1, 1
- phenylacetate degradation I (aerobic): 1, 2
- phenylacetate degradation II (anaerobic): 1, 2
- penicillin G and penicillin V biosynthesis: 1, 2
- phenylmercury acetate degradation: 1, 1
- spermine biosynthesis: 1, 1
- D-arabinose degradation IV: 1, 2
- coenzyme A biosynthesis I (prokaryotic): 1, 1
- coenzyme A biosynthesis II (eukaryotic): 1, 1
- coenzyme A biosynthesis III (archaea): 1, 1
- gallate biosynthesis: 1, 1
- quinate degradation I: 1, 1
- beta-pyrazole-1-ylalanine biosynthesis: 1, 2
- 8-amino-7-oxononanoate biosynthesis III: 1, 1
- galactitol degradation: 1, 3
- ethylene biosynthesis II (microbes): 1, 0
- indolmycin biosynthesis: 1, 0
- phytate degradation II: 1, 2
- D-myo-inositol (1,3,4)-trisphosphate biosynthesis: 1, 2
- 6-hydroxymethyl-dihydropterin diphosphate biosynthesis II (Methanocaldococcus): 1, 0
- 6-hydroxymethyl-dihydropterin diphosphate biosynthesis III (Chlamydia): 1, 0
- mimosine biosynthesis: 1, 2
- 2-aminoethylphosphonate degradation II: 1, 1
- 2-aminoethylphosphonate biosynthesis: 1, 1
- L-arginine degradation II (AST pathway): 1, 1
- 4-amino-2-methyl-5-diphosphomethylpyrimidine biosynthesis II: 1, 1
- UDP-N,N'-diacetylbacillosamine biosynthesis: 1, 1
- CMP-diacetamido-8-epilegionaminic acid biosynthesis: 1, 1
- cyclohexanol degradation: 1, 0
- nylon-6 oligomer degradation: 1, 0
- clavulanate biosynthesis: 1, 1
- toluene degradation to benzoyl-CoA (anaerobic): 1, 1
- L-lyxose degradation: 1, 2
- L-ascorbate degradation I (bacterial, anaerobic): 1, 2
- L-ascorbate degradation II (bacterial, aerobic): 1, 2
- aminopropanol phosphate biosynthesis I: 1, 2
- coenzyme M biosynthesis I: 1, 1
- mycobactin biosynthesis: 1, 2
- fatty acid biosynthesis (plant mitochondria): 1, 2
- mupirocin biosynthesis: 1, 2
- bryostatin biosynthesis: 1, 2
- pederin biosynthesis: 1, 2
- PWY-8438: 1, 2
- L-glutamate biosynthesis V: 1, 1
- hydrogen oxidation II (aerobic, NAD): 1, 2
- hydrogen production II: 1, 2
- biotin biosynthesis from 8-amino-7-oxononanoate I: 1, 1
- biotin biosynthesis from 8-amino-7-oxononanoate II: 1, 1
- biotin biosynthesis from 8-amino-7-oxononanoate III: 1, 1
- PYR-ACCOA-FROX: 1, 1
- 2-oxobutanoate degradation II: 1, 3
- starch degradation IV: 1, 1
- queuosine biosynthesis: 1, 1
- queuosine biosynthesis III (queuosine salvage): 1, 1
- L-cysteine biosynthesis II (tRNA-dependent): 1, 1
- phospholipid remodeling (phosphatidylcholine, yeast): 1, 1
- diacylglycerol and triacylglycerol biosynthesis: 1, 1
- polymyxin resistance: 1, 1
- L-ascorbate biosynthesis I (L-galactose pathway): 1, 1
- 2-O-alpha-mannosyl-D-glycerate degradation: 1, 1
- 2-deoxy-D-ribose degradation II: 1, 1
- pyruvate to cytochrome bo oxidase electron transfer: 1, 1
- pyruvate to cytochrome bd oxidase electron transfer: 1, 1
- malonate decarboxylase activation: 1, 1
- methanogenesis from methylamine: 1, 1
- methanogenesis from dimethylamine: 1, 1
- methanogenesis from trimethylamine: 1, 1
- L-malate degradation I: 1, 2
- proline to cytochrome bo oxidase electron transfer: 1, 1
- (5R)-carbapenem carboxylate biosynthesis: 1, 1
- 4-toluenecarboxylate degradation: 1, 2
- L-carnitine degradation I: 1, 2
- succinate fermentation to butanoate: 1, 1
- L-methionine salvage from L-homocysteine: 1, 0
- hydrogen production I: 1, 3
- tRNA splicing I: 1, 0
- INULIN-DEGRADATION: 1, 1
- choline degradation III: 1, 1
- 5,6-dimethylbenzimidazole biosynthesis II (anaerobic): 1, 1
- PWY-8095: 1, 1
- PWY-8096: 1, 1
- PWY-8097: 1, 1
- coenzyme B/coenzyme M regeneration IV (H2-dependent): 1, 1
- coenzyme B/coenzyme M regeneration III (coenzyme F420-dependent): 1, 1
- coenzyme B/coenzyme M regeneration II (ferredoxin-dependent): 1, 1
- coenzyme B/coenzyme M regeneration V (formate-dependent): 1, 1
- sulfoquinovosyl diacylglycerides and sulfoquinovosyl glycerol degradation: 1, 1
- NADP-RED-FD-NADH: 1, 1
- NA-TRANSLOCATING-RNF: 1, 7
- (1,4)-beta-D-xylan degradation: 1, 2
- trehalose biosynthesis V: 1, 1

Biomass reaction Bacterial Gram-positive biomass reaction: 36.5027 H2O + 0.0051655 TPP + 41.3099 ATP + 0.0051655 NAD + 0.302882 L-Glutamate + 0.302882 L-Glutamine + 0.0051655 NADP + 0.0434227 UTP + 0.0051655 FAD + 0.131708 L-Methionine + 0.0051655 S-Adenosyl-L-methionine + 0.0051655 CoA + 0.25153 L-Serine + 0.310489 L-Alanine + 0.065235 GTP + 0.172124 L-Aspartate + 0.475006 Glycine + 0.37563 L-Lysine + 0.172124 L-Asparagine + 0.00729445 Sulfate + 0.224427 L-Arginine + 0.0401912 CTP + 0.063239 L-Tryptophan + 0.204457 L-Phenylalanine + 0.128855 L-Tyrosine + 0.0660919 L-Cysteine + 0.0051655 Tetrahydrofolate + 0.0051655 10-Formyltetrahydrofolate + 0.216819 L-Threonine + 0.403208 L-Leucine + 0.0142772 dATP + 0.0051655 Putrescine + 0.0950963 L-Histidine + 0.357086 L-Valine + 0.0051655 5-Methyltetrahydrofolate + 0.186864 L-Proline + 0.0277901 dGTP + 0.0051655 Spermidine + 0.0142772 TTP + 0.313818 L-Isoleucine + 0.0277901 dCTP + 0.0051655 Siroheme + 0.00729445 Fe2+ + 0.0051655 Calomide + 0.00729445 Co2+ + 0.00189232 Bactoprenyl diphosphate + 0.0051655 Heme + 0.00729445 Mn2+ + 0.00729445 Zn2+ + 0.00729445 fe3 + 0.0051655 ACP + 0.00729445 Ca2+ + 0.00729445 Cu2+ + 0.00729445 K+ + 0.0051655 GSH + 0.00729445 Cl- + 0.00729445 Mg + 0.00868943 phosphatidylethanolamine dioctadecanoyl + 0.00189232 glycerol teichoic acid (n=45), linked, unsubstituted + 0.00189232 glycerol teichoic acid (n=45), linked, glucose substituted + 0.00189232 glycerol teichoic acid (n=45), linked, D-ala substituted + 0.00868943 Diisoheptadecanoylphosphatidylethanolamine + 0.00868943 Dianteisoheptadecanoylphosphatidylethanolamine + 0.00189232 Stearoyllipoteichoic acid (n=24), linked, unsubstituted + 0.00189232 Isoheptadecanoyllipoteichoic acid (n=24), linked, unsubstituted + 0.00189232 Anteisoheptadecanoyllipoteichoic acid (n=24), linked, unsubstituted + 0.0051655 Pyridoxal phosphate + 0.0051655 Riboflavin + 0.00868943 Phosphatidylglycerol dioctadecanoyl + 0.00868943 Stearoylcardiolipin (B. subtilis) + 0.00868943 Diisoheptadecanoylphosphatidylglycerol + 0.00868943 Isoheptadecanoylcardiolipin (B. subtilis) + 0.00868943 Dianteisoheptadecanoylphosphatidylglycerol + 0.00868943 Anteisoheptadecanoylcardiolipin (B. subtilis) + 0.00189232 tcam + 0.00189232 Peptidoglycan polymer (n subunits) + 0.00189232 Stearoyllipoteichoic acid (n=24), linked, glucose substituted + 0.00189232 Isoheptadecanoyllipoteichoic acid (n=24), linked, glucose substituted + 0.00189232 Anteisoheptadecanoyllipoteichoic acid (n=24), linked, glucose substituted + 0.00189232 Stearoyllipoteichoic acid (n=24), linked, N-acetyl-D-glucosamine + 0.00189232 Isoheptadecanoyllipoteichoic acid (n=24), linked, N-acetyl-D-glucosamine + 0.00189232 Anteisoheptadecanoyllipoteichoic acid (n=24), linked, N-acetyl-D-glucosamine + 0.00189232 Stearoyllipoteichoic acid (n=24), linked, D-alanine substituted + 0.00189232 Isoheptadecanoyllipoteichoic acid (n=24), linked, D-alanine substituted + 0.00189232 Anteisoheptadecanoyllipoteichoic acid (n=24), linked, D-alanine substituted => 0.285899 PPi + 41.2497 Phosphate + 41.257 H+ + 41.257 ADP + 0.0051655 Dimethylbenzimidazole + 0.00756929 Peptidoglycan polymer (n-1 subunits) + 0.0051655 apo-ACP + 0.0051655 Cobinamide + Biomass